# Glutathione metabolism - Commensalibacter melissae AMU001
KEGG pathway coq00480
Organism: Commensalibacter melissae AMU001 (Prokaryotes > Bacteria > Alphaproteobacteria > Commensalibacter)
Derived from the reference map by orthology, which does not show that the pathway is active here.
Class: Metabolism > Metabolism of other amino acids

Glutathione biosynthesis, glutamate => glutathione (module M00118, complete in this genome)
1. L-Glutamate => gamma-L-Glutamyl-L-cysteine. ATP + L-Glutamate + L-Cysteine <=> ADP + Orthophosphate + gamma-L-Glutamyl-L-cysteine (R00894, EC 6.3.2.2). Catalysed by glutamate---cysteine ligase: D9V35_09155.
2. gamma-L-Glutamyl-L-cysteine => Glutathione. ATP + gamma-L-Glutamyl-L-cysteine + Glycine <=> ADP + Orthophosphate + Glutathione (R00497, EC 6.3.2.3). Catalysed by glutathione synthase: D9V35_05970.

Further reactions
- NADPH + Glutathione disulfide => NADP+ + Glutathione. 2 Glutathione + NADP+ <=> Glutathione disulfide + NADPH + H+ (R00115, EC 1.8.1.7). Catalysed by glutathione reductase (NADPH): D9V35_06115.
- Glutathione => Glutathione disulfide. Hydrogen peroxide + 2 Glutathione <=> Glutathione disulfide + 2 H2O (R00274, EC 1.11.1.9). Catalysed by glutathione peroxidase: D9V35_05900.
- Glutathione => Cys-Gly + L-Glutamate. Glutathione + H2O <=> Cys-Gly + L-Glutamate (R00494, EC 3.4.19.13). Catalysed by gamma-glutamyltranspeptidase / glutathione hydrolase: ggt (D9V35_03005), D9V35_07520.
- Cys-Gly => Glycine + L-Cysteine. Cys-Gly + H2O <=> L-Cysteine + Glycine (R00899, EC 3.4.11.1). Catalysed by leucyl aminopeptidase: D9V35_06685.
- Glutathione + L-Amino acid => (5-L-Glutamyl)-L-amino acid + Cys-Gly. Glutathione + L-Amino acid <=> Cys-Gly + (5-L-Glutamyl)-L-amino acid (R01262, EC 2.3.2.2). Catalysed by gamma-glutamyltranspeptidase / glutathione hydrolase: ggt, D9V35_07520.
- RX + Glutathione => R-S-Glutathione. RX + Glutathione <=> Halide + R-S-Glutathione (R03522, EC 2.5.1.18). Catalysed by glutathione S-transferase: D9V35_00200, D9V35_06555.
- R-S-Glutathione => R-S-Cysteinylglycine + L-Glutamate. R-S-Glutathione + H2O <=> R-S-Cysteinylglycine + L-Glutamate (R03916, EC 2.3.2.2). Catalysed by gamma-glutamyltranspeptidase / glutathione hydrolase: ggt, D9V35_07520.
- R-S-Cysteinylglycine => S-Substituted L-cysteine + Glycine. R-S-Cysteinylglycine + H2O <=> S-Substituted L-cysteine + Glycine (R04951, EC 3.4.11.1). Catalysed by leucyl aminopeptidase: D9V35_06685.
- NADP+ => NADPH. 6-Phospho-D-gluconate + NADP+ <=> D-Ribulose 5-phosphate + CO2 + NADPH + H+ (R01528, EC 1.1.1.44). Catalysed by 6-phosphogluconate dehydrogenase: gnd (D9V35_00320).
- NADP+ => NADPH. beta-D-Glucose 6-phosphate + NADP+ <=> D-Glucono-1,5-lactone 6-phosphate + NADPH + H+ (R02736, EC 1.1.1.363, 1.1.1.49). Catalysed by glucose-6-phosphate 1-dehydrogenase: zwf (D9V35_07305).
- Putrescine => Spermidine. S-Adenosylmethioninamine + Putrescine <=> 5'-Methylthioadenosine + Spermidine (R01920, EC 2.5.1.16). Catalysed by spermidine synthase: D9V35_07745.
- Cadaverine => Aminopropylcadaverine. S-Adenosylmethioninamine + Cadaverine <=> 5'-Methylthioadenosine + Aminopropylcadaverine (R08359, EC 2.5.1.16). Catalysed by spermidine synthase: D9V35_07745.

Modules complete in this genome
- Glutathione biosynthesis, glutamate => glutathione (M00118)
